Path2Models BMID000000142005: One carbon pool by folate
Organism: Myxococcus fulvus (strain ATCC BAA-855 / HW-1)
26 reactions and 23 genes.
The model assigns no subsystems; reactions are grouped by the KEGG pathway of their KEGG reaction, so a group may be only a fragment of its pathway. Arrows are two-way because the pipeline did not curate directions.

1. 5,10-Methylenetetrahydrofolate:dUMP C-methyltransferase, EC 2.1.1.45
   (6R)-5,10-methylenetetrahydrofolate + dUMP <-> dTMP + dihydrofolate(2-)  (intracellular)
   Genes: LILAB_16555 or MetaCyc_GJEO_3297_MONOMER
   KEGG R02101

2. 5,6,7,8-tetrahydrofolate:NAD+ oxidoreductase, EC 1.5.1.3
   H(+) + NADH(2-) + dihydrofolate(2-) <-> (6S)-5,6,7,8-tetrahydrofolate + NAD(+)  (intracellular)
   Genes: LILAB_16550
   KEGG R00936

3. dihydrofolate:NAD+ oxidoreductase, EC 1.5.1.3
   H(+) + NADH(2-) + folate <-> dihydrofolate(2-) + NAD(+)  (intracellular)
   Genes: LILAB_16550
   KEGG R02235

4. 5,6,7,8-tetrahydrofolate:NADP+ oxidoreductase, EC 1.5.1.3
   H(+) + dihydrofolate(2-) + NADPH <-> NADP(+) + (6S)-5,6,7,8-tetrahydrofolate  (intracellular)
   Genes: LILAB_16550 or MetaCyc_GJEO_3296_MONOMER
   KEGG R00939

5. dihydrofolate:NADP+ oxidoreductase, EC 1.5.1.3
   H(+) + NADPH + folate <-> dihydrofolate(2-) + NADP(+)  (intracellular)
   Genes: LILAB_16550
   KEGG R02236

6. 5-methyltetrahydrofolate:NADP+ oxidoreductase, EC 1.5.1.20, 1.7.99.5
   H(+) + (6R)-5,10-methylenetetrahydrofolate + NADPH <-> 5-methyltetrahydrofolate(2-) + NADP(+)  (intracellular)
   Genes: LILAB_22945
   KEGG R01224

7. 5-Methyltetrahydrofolate:L-homocysteine S-methyltransferase, EC 2.1.1.13, 2.1.1.14
   L-methionine zwitterion + (6S)-5,6,7,8-tetrahydrofolate <-> homocysteine zwitterion + 5-methyltetrahydrofolate(2-)  (intracellular)
   Genes: LILAB_17655 or MetaCyc_GJEO_3522_MONOMER
   KEGG R00946

8. 5-methyltetrahydrofolate:NAD+ oxidoreductase, EC 1.5.1.20
   H(+) + NADH(2-) + (6R)-5,10-methylenetetrahydrofolate <-> 5-methyltetrahydrofolate(2-) + NAD(+)  (intracellular)
   Genes: LILAB_22945 or MetaCyc_GJEO_4582_MONOMER
   KEGG R07168

9. 5-methyltetrahydrofolate:ferredoxin oxidoreductase, EC 1.5.7.1
   2 H(+) + 2 reduced ferredoxin + (6R)-5,10-methylenetetrahydrofolate <-> 2 oxidized ferredoxin + 5-methyltetrahydrofolate(2-)  (intracellular)
   Genes: LILAB_22945 or MetaCyc_GJEO_4582_MONOMER
   KEGG R01217

10. Trimethylsulfonium:tetrahydrofolate N-methyltransferase, EC 2.1.1.19
   H(+) + 5-methyltetrahydrofolate(2-) + dimethyl sulfide <-> trimethylsulfonium + (6S)-5,6,7,8-tetrahydrofolate  (intracellular)
   KEGG R02573

11. 10-Formyltetrahydrofolate:5'-phosphoribosylglycinamide formyltransferase, EC 2.1.2.2
   H(+) + N(2)-formyl-N(1)-(5-phospho-D-ribosyl)glycinamide(2-) + (6S)-5,6,7,8-tetrahydrofolate <-> 10-formyltetrahydrofolate(2-) + N(1)-(5-phospho-D-ribosyl)glycinamide(1-)  (intracellular)
   Genes: LILAB_21200 or LILAB_07875 or LILAB_22325 or MetaCyc_GJEO_4237_MONOMER
   KEGG R04325

12. 10-Formyltetrahydrofolate:5'-phosphoribosyl-5-amino-4-imidazolecarboxamide formyltransferase, EC 2.1.2.3
   10-formyltetrahydrofolate(2-) + 5-amino-1-(5-phospho-D-ribosyl)imidazole-4-carboxamide(2-) <-> 5-formamido-1-(5-phospho-D-ribosyl)imidazole-4-carboxamide(2-) + (6S)-5,6,7,8-tetrahydrofolate  (intracellular)
   Genes: LILAB_22325 or LILAB_07875 or LILAB_21200 or MetaCyc_GJEO_4458_MONOMER
   KEGG R04560

13. 5,10-Methylenetetrahydrofolate:glycine hydroxymethyltransferase, EC 2.1.2.1
   (6R)-5,10-methylenetetrahydrofolate + H2O + glycine <-> L-serine + (6S)-5,6,7,8-tetrahydrofolate  (intracellular)
   Genes: LILAB_31780 or LILAB_22950 or MetaCyc_GJEO_6366_MONOMER
   KEGG R00945

14. S-aminomethyldihydrolipoylprotein:(6S)-tetrahydrofolate aminomethyltransferase (ammonia-forming), EC 2.1.2.10
   NH4(+) + dihydrolipoylprotein + (6R)-5,10-methylenetetrahydrofolate <-> (6S)-5,6,7,8-tetrahydrofolate + S(8)-aminomethyldihydrolipoylprotein  (intracellular)
   Genes: LILAB_22950 or LILAB_31780
   KEGG R04125

15. R04326, EC 2.1.2.2
   H2O + N(1)-(5-phospho-D-ribosyl)glycinamide(1-) + (6R)-5,10-methenyltetrahydrofolate <-> 2 H(+) + N(2)-formyl-N(1)-(5-phospho-D-ribosyl)glycinamide(2-) + (6S)-5,6,7,8-tetrahydrofolate  (intracellular)
   Genes: LILAB_21200
   KEGG R04326

16. 10-Formyltetrahydrofolate:L-methionyl-tRNA N-formyltransferase, EC 2.1.2.9
   (6S)-5,6,7,8-tetrahydrofolate + N-formylmethionyl-tRNA(fMet) <-> 10-formyltetrahydrofolate(2-) + Met-tRNA(Met)  (intracellular)
   Genes: LILAB_01745
   KEGG R03940

17. 5,10-Methenyltetrahydrofolate 5-hydrolase (decyclizing), EC 3.5.4.9, 6.3.4.3
   H2O + (6R)-5,10-methenyltetrahydrofolate <-> H(+) + 10-formyltetrahydrofolate(2-)  (intracellular)
   Genes: LILAB_18820 or LILAB_22910 or MetaCyc_GJEO_4575_MONOMER
   KEGG R01655

18. Formate:tetrahydrofolate ligase (ADP-forming), EC 3.5.4.9, 6.3.4.3
   ATP + formate + (6S)-5,6,7,8-tetrahydrofolate <-> 10-formyltetrahydrofolate(2-) + ADP + phosphate  (intracellular)
   Genes: LILAB_07875 or LILAB_21200 or LILAB_22325 or MetaCyc_GJEO_1565_MONOMER
   KEGG R00943

19. 10-Formyltetrahydrofolate amidohydrolase, EC 3.5.1.10
   H2O + 10-formyltetrahydrofolate(2-) <-> H(+) + formate + (6S)-5,6,7,8-tetrahydrofolate  (intracellular)
   KEGG R00944

20. 5,6,7,8-tetrahydrofolate:NAD+ oxidoreductase, EC 1.5.1.3
   2 H(+) + 2 NADH(2-) + folate <-> (6S)-5,6,7,8-tetrahydrofolate + 2 NAD(+)  (intracellular)
   Genes: LILAB_16550
   KEGG R00937

21. 5,10-methylenetetrahydrofolate:NAD+ oxidoreductase, EC 1.5.1.15, 1.5.1.5
   (6R)-5,10-methylenetetrahydrofolate + NAD(+) <-> NADH(2-) + (6R)-5,10-methenyltetrahydrofolate  (intracellular)
   Genes: LILAB_18820 or LILAB_22910 or MetaCyc_GJEO_4575_MONOMER
   KEGG R01218

22. 5,10-methylenetetrahydrofolate:NADP+ oxidoreductase, EC 1.5.1.5
   (6R)-5,10-methylenetetrahydrofolate + NADP(+) <-> (6R)-5,10-methenyltetrahydrofolate + NADPH  (intracellular)
   Genes: LILAB_18820 or LILAB_22910 or MetaCyc_GJEO_3761_MONOMER or MetaCyc_GJEO_4575_MONOMER
   KEGG R01220

23. 5-Formyltetrahydrofolate cyclo-ligase (ADP-forming), EC 6.3.3.2
   H(+) + ATP + 5-Formyltetrahydrofolate <-> H(+) + (6R)-5,10-methenyltetrahydrofolate + ADP + phosphate  (intracellular)
   Genes: LILAB_22620
   KEGG R02301

24. S-Aminomethyldihydrolipoylprotein:(6S)-tetrahydrofolate aminomethyltransferase (ammonia-forming), EC 2.1.2.10
   H2O + (6R)-5,10-methenyltetrahydrofolate <-> H(+) + 5-Formyltetrahydrofolate  (intracellular)
   Genes: LILAB_22950
   KEGG R02300

25. 5,6,7,8-tetrahydrofolate:NADP+ oxidoreductase, EC 1.5.1.3
   2 H(+) + 2 NADPH + folate <-> 2 NADP(+) + (6S)-5,6,7,8-tetrahydrofolate  (intracellular)
   Genes: LILAB_16550
   KEGG R00940

26. 5,10-Methylenetetrahydrofolate:D-alanine 2-hydroxymethyltransferase, EC 2.1.2.7
   D-alanine zwitterion + (6R)-5,10-methylenetetrahydrofolate + H2O <-> 2-methylserine zwitterion + (6S)-5,6,7,8-tetrahydrofolate  (intracellular)
   Genes: LILAB_22950 or LILAB_31780
   KEGG R01225